Glyoxylate and dicarboxylate metabolism in Yersinia pseudotuberculosis IP 32953
Subsystem of AGORA2 Yersinia pseudotuberculosis IP 32953, a genome-scale metabolic model of Yersinia pseudotuberculosis IP 32953, version 2.01. It holds 16 reactions and 23 genes.

reaction | equation | compartment | EC | gene rule | PMID
2H3OGL: 2-Hydroxy-3-oxoadipate glyoxylate-lyase (carboxylating) | 2-Hydroxy-3-oxoadipate + CO2 <=> 2-Oxoglutarate + glyoxylate + H+ | cytosol | - | BZ17_RS21355 | -
GLXO1: Glyoxylate Oxidase | glyoxylate + H2O + NAD+ => 2 H+ + NADH + oxalate(2-) | cytosol | - | BZ17_RS01910 or exaC [WP_011192485.1] or gapA [WP_002224141.1] or EL213_RS13445 [WP_011192024.1] | -
GLXS: Glyoxylate synthase, reversible | CoA + H+ + L-malate <=> Acetyl-CoA + glyoxylate + H2O | cytosol | 2.3.3.9 | 273123.1.4390_44.peg | -
GLYCLTDx: Glycolate dehydrogenase (NAD) | glyoxylate + H+ + NADH => glycolate + NAD+ | cytosol | 1.1.1.26 | (BZ17_RS14160 and BZ17_RS14160) or BZ17_RS14160 | -
GLYCLTDy: Glycolate Dehydrogenase (NADP) | glyoxylate + H+ + NADPH => glycolate + NADP+ | cytosol | 1.1.1.79 | BZ17_RS14160 and BZ17_RS14160 | -
FDH: Formate Dehydrogenase | Formate + NAD+ => CO2 + NADH | cytosol | 1.2.1.2 | (BZ17_RS14070 or BZ17_RS14075) or BZ17_RS14060 or BZ17_RS14065 or BZ17_RS14080 | -
GCALDL: Glycoaldehyde:CO2 ligase | CO2 + glycolaldehyde => H+ + 3-hydroxypyruvate | cytosol | 4.1.1.40 | BZ17_RS15905 | -
HPYRI: hydroxypyruvate isomerase | 3-hydroxypyruvate <=> 2-Hydroxy-3-oxopropanoate | cytosol | 5.3.1.22 | BZ17_RS06850 or BZ17_RS22305 or otnI [WP_002208860.1] | -
TRSAR: tartronate semialdehyde reductase irreversible | 2-Hydroxy-3-oxopropanoate + H+ + NADH => D-glycerate + NAD+ | cytosol | - | EL213_RS01955 [WP_011193170.1] or EL213_RS01955 [WP_011193170.1] | -
GLYCK2: Glycerate Kinase | ATP + D-glycerate => D-Glycerate 2-phosphate + ADP + H+ | cytosol | 2.7.1.165, 2.7.1.31 | BZ17_RS01470 | -
TARCGLYL: (R,R)-tartrate carboxy-lyase (D-glycerate-forming) | H+ + L-tartrate <=> CO2 + D-glycerate | cytosol | 4.1.1.73 | BZ17_RS21500 and BZ17_RS21500 | -
TRSARry: tartronate semialdehyde reductase, NADP | 2-Hydroxy-3-oxopropanoate + H+ + NADPH <=> D-glycerate + NADP+ | cytosol | 1.1.1.60 | EL213_RS01955 [WP_011193170.1] or EL213_RS01955 [WP_011193170.1] | -
LCARS: lacaldehyde reductase (S-propane-1,2-diol forming) | H+ + (S)-lactaldehyde + NADH <=> (S)-propane-1,2-diol + NAD+ | cytosol | 1.1.1.77 | fucO [WP_011191599.1] or fucO [WP_011191599.1] | -
PGLYCP: Phosphoglycolate Phosphatase | 2-phosphonatoglycolate(3-) + H2O => glycolate + phosphate | cytosol | 3.1.3.18 | EL213_RS01085 [WP_011193233.1] or BZ17_RS15015 | -
TARTRDH: tartrate dehydrogenase | NAD+ + L-tartrate <=> H+ + NADH + Oxaloglycolate | cytosol | 1.1.1.93 | (BZ17_RS21500 and BZ17_RS21500) or (EL213_RS07425 [WP_002210218.1] or BZ17_RS21500) | -
TARTRDH2: meso-Tartaric acid:NAD+ oxidoreductase | NAD+ + meso-Tartrate <=> H+ + NADH + Oxaloglycolate | cytosol | 1.1.1.93 | (BZ17_RS21500 and BZ17_RS21500) or (BZ17_RS21500 or EL213_RS07425 [WP_002210218.1]) | -